FOLATE-SYN-GS1 in an organism or community that the file does not name
Subsystem of L_lactis_NZ9000 (DriesClose/Validation-PaRMMoSaHN), a genome-scale metabolic model of an organism or community that the file does not name. It holds 15 reactions and 3 genes.

1. GTP 7,8-8,9-dihydrolase (rxn00299_c0), EC 3.5.4.16
   H2O + GTP → 2 H+ + Formate + 7,8-Dihydroneopterin 3'-triphosphate  (cytosol)
   Genes: KDHFCO_07010

2. formamidopyrimidine nucleoside triphosphate amidohydrolase (rxn03419_c0), EC 3.5.4.16
   H2O + Formamidopyrimidine nucleoside triphosphate ⇌ H+ + Formate + 2,5-Diaminopyrimidine nucleoside triphosphate  (cytosol)
   Genes: KDHFCO_07010

3. 2,5-Diaminopyrimidine nucleoside triphosphate mutase (rxn03421_c0), EC 3.5.4.16
   2,5-Diaminopyrimidine nucleoside triphosphate ⇌ 2,5-Diamino-6-(5'-triphosphoryl-3',4'-trihydroxy-2'-oxopentyl)- amino-4-oxopyrimidine  (cytosol)
   Genes: KDHFCO_07010

4. 2-Amino-4-hydroxy-6-(erythro-1,2,3-trihydroxypropyl) dihydropteridine triphosphate hydrolase (rxn03174_c0), EC 3.5.4.16
   2,5-Diamino-6-(5'-triphosphoryl-3',4'-trihydroxy-2'-oxopentyl)- amino-4-oxopyrimidine → H2O + 7,8-Dihydroneopterin 3'-triphosphate  (cytosol)
   Genes: KDHFCO_07010

5. GTP 8,9-hydrolase (rxn00302_c0), EC 3.5.4.16
   H2O + GTP → H+ + Formamidopyrimidine nucleoside triphosphate  (cytosol)
   Genes: KDHFCO_07010

6. 10-Formyltetrahydrofolate:L-glutamate ligase (ADP-forming) (rxn01210_c0), EC 6.3.2.12
   ATP + L-Glutamate + 10-Formyltetrahydrofolate → Phosphate + H+ + ADP + 10-Formyl-THF-L-glutamate  (cytosol)
   Genes: KDHFCO_06995

7. 2-amino-4-hydroxy-6-hydroxymethyl-7,8-dihydropteridine:4-aminobenzoate 2-amino-4-hydroxydihydropteridine-6-methenyltransferase (rxn02200_c0), EC 2.5.1.15
   ABEE + 6-hydroxymethyl dihydropterin → H2O + Dihydropteroate  (cytosol)

8. 7,8-dihydropteroate:L-glutamate ligase (ADP-forming) (rxn01603_c0), EC 6.3.2.12
   ATP + L-Glutamate + Dihydropteroate → Phosphate + H+ + ADP + Dihydrofolate  (cytosol)
   Genes: KDHFCO_06995

9. 5,6,7,8-Tetrahydrofolate:NAD+ oxidoreductase (rxn00684_c0), EC 1.5.1.3, 1.5.1.4
   NAD + Tetrahydrofolate ⇌ H+ + NADH + Dihydrofolate  (cytosol)
   Genes: KDHFCO_07035

10. 5,6,7,8-Tetrahydrofolate:NADP+ oxidoreductase (rxn00686_c0), EC 1.5.1.3, 1.5.1.4
   NADP + Tetrahydrofolate ⇌ H+ + NADPH + Dihydrofolate  (cytosol)
   Genes: KDHFCO_07035

11. Dihydrofolate:NAD+ oxidoreductase (rxn01601_c0), EC 1.5.1.3, 1.5.1.4
   NAD + Dihydrofolate ⇌ H+ + NADH + Folate  (cytosol)
   Genes: KDHFCO_07035

12. Dihydrofolate:NADP+ oxidoreductase (rxn01602_c0), EC 1.5.1.3, 1.5.1.4
   H+ + NADPH + Folate → NADP + Dihydrofolate  (cytosol)
   Genes: KDHFCO_07035

13. 5,6,7,8-tetrahydrofolate:NADP+ oxidoreductase (rxn12649_c0), EC 1.5.1.3, 1.5.1.4
   2 H+ + 2 NADPH + Folate → 2 NADP + Tetrahydrofolate  (cytosol)
   Genes: KDHFCO_07035

14. 5,6,7,8-Tetrahydrofolate:NAD+ oxidoreductase (rxn14120_c0), EC 1.5.1.3, 1.5.1.4
   2 H+ + 2 NADH + Folate → 2 NAD + Tetrahydrofolate  (cytosol)
   Genes: KDHFCO_07035

15. 2-amino-4-hydroxy-6-hydroxymethyl-7,8-dihydropteridine-diphosphate:4-aminobenzoate 2-amino-4-hydroxydihydropteridine-6-methenyltransferase (rxn02201_c0), EC 2.5.1.15
   ABEE + 2-Amino-4-hydroxy-6-hydroxymethyl-7-8-dihydropteridinediphosphate → PPi + H+ + Dihydropteroate  (cytosol)

Genes: KDHFCO_07010, KDHFCO_07035, KDHFCO_06995